One subsystem of Model Exported from COBRA Toolbox (emilpaulitz/PCM), a genome-scale metabolic model of Arabidopsis thaliana: 7 reactions and 52 genes.

1. superoxide:superoxide oxidoreductase, EC 1.15.1.1
   2 H+, proton + 2 Superoxide <-> O2, oxygen + Hydrogen peroxide  (chloroplast)
   Genes: HHK36_024130 or HHK36_028120

2. Mehler reaction, oxygen reduction from PSI, EC 1.97.1.12
   O2, oxygen + Reduced ferredoxin -> Oxidized ferredoxin + Superoxide  (chloroplast)
   Genes: (psaB_photosystem_I_P700_chlorophyll_a_apoprotein_A2 and psaA_photosystem_I_P700_chlorophyll_a_apoprotein_A1 and psaI_photosystem_I_subunit_VIII and psaJ_photosystem_I_subunit_IX and psaC_photosystem_I_subunit_VII and PSAD-2 [At1g03130] and PSAO [At1g08380] and PSAK [At1g30380] and PSAF [At1g31330] and PSAH2 [At1g52230] and PSAG [At1g55670] and (lcl_JABCRI010000008.1_prot_KAF8402024.1_842 or lcl_JABCRI010000014.1_prot_KAF8394208.1_498) and PSI-P [At2g46820] and lcl_JABCRI010000020.1_prot_KAF8388574.1_1006 and PSAN [At5g64040]) or (psaB_photosystem_I_P700_chlorophyll_a_apoprotein_A2 and psaA_photosystem_I_P700_chlorophyll_a_apoprotein_A1 and psaI_photosystem_I_subunit_VIII and psaJ_photosystem_I_subunit_IX and psaC_photosystem_I_subunit_VII and PSAD-2 [At1g03130] and PSAO [At1g08380] and PSAK [At1g30380] and PSAF [At1g31330] and PSAG [At1g55670] and (lcl_JABCRI010000008.1_prot_KAF8402024.1_842 or lcl_JABCRI010000014.1_prot_KAF8394208.1_498) and PSI-P [At2g46820] and PSAH-1 [At3g16140] and lcl_JABCRI010000020.1_prot_KAF8388574.1_1006 and PSAN [At5g64040]) or (psaB_photosystem_I_P700_chlorophyll_a_apoprotein_A2 and psaA_photosystem_I_P700_chlorophyll_a_apoprotein_A1 and psaI_photosystem_I_subunit_VIII and psaJ_photosystem_I_subunit_IX and psaC_photosystem_I_subunit_VII and PSAD-2 [At1g03130] and PSAO [At1g08380] and PSAK [At1g30380] and PSAF [At1g31330] and PSAH2 [At1g52230] and PSAG [At1g55670] and PSI-P [At2g46820] and lcl_JABCRI010000020.1_prot_KAF8388574.1_1006 and PSAE-1 [At4g28750] and PSAN [At5g64040]) or (psaB_photosystem_I_P700_chlorophyll_a_apoprotein_A2 and psaA_photosystem_I_P700_chlorophyll_a_apoprotein_A1 and psaI_photosystem_I_subunit_VIII and psaJ_photosystem_I_subunit_IX and psaC_photosystem_I_subunit_VII and PSAO [At1g08380] and PSAK [At1g30380] and PSAF [At1g31330] and PSAH2 [At1g52230] and PSAG [At1g55670] and (lcl_JABCRI010000008.1_prot_KAF8402024.1_842 or lcl_JABCRI010000014.1_prot_KAF8394208.1_498) and PSI-P [At2g46820] and (lcl_JABCRI010000008.1_prot_KAF8401698.1_516 or lcl_JABCRI010000020.1_prot_KAF8388019.1_451) and lcl_JABCRI010000020.1_prot_KAF8388574.1_1006 and PSAN [At5g64040]) or (psaB_photosystem_I_P700_chlorophyll_a_apoprotein_A2 and psaA_photosystem_I_P700_chlorophyll_a_apoprotein_A1 and psaI_photosystem_I_subunit_VIII and psaJ_photosystem_I_subunit_IX and psaC_photosystem_I_subunit_VII and PSAD-2 [At1g03130] and PSAO [At1g08380] and PSAK [At1g30380] and PSAF [At1g31330] and PSAG [At1g55670] and PSI-P [At2g46820] and PSAH-1 [At3g16140] and lcl_JABCRI010000020.1_prot_KAF8388574.1_1006 and PSAE-1 [At4g28750] and PSAN [At5g64040]) or (psaB_photosystem_I_P700_chlorophyll_a_apoprotein_A2 and psaA_photosystem_I_P700_chlorophyll_a_apoprotein_A1 and psaI_photosystem_I_subunit_VIII and psaJ_photosystem_I_subunit_IX and psaC_photosystem_I_subunit_VII and PSAO [At1g08380] and PSAK [At1g30380] and PSAF [At1g31330] and PSAG [At1g55670] and (lcl_JABCRI010000008.1_prot_KAF8402024.1_842 or lcl_JABCRI010000014.1_prot_KAF8394208.1_498) and PSI-P [At2g46820] and PSAH-1 [At3g16140] and (lcl_JABCRI010000008.1_prot_KAF8401698.1_516 or lcl_JABCRI010000020.1_prot_KAF8388019.1_451) and lcl_JABCRI010000020.1_prot_KAF8388574.1_1006 and PSAN [At5g64040]) or (psaB_photosystem_I_P700_chlorophyll_a_apoprotein_A2 and psaA_photosystem_I_P700_chlorophyll_a_apoprotein_A1 and psaI_photosystem_I_subunit_VIII and psaJ_photosystem_I_subunit_IX and psaC_photosystem_I_subunit_VII and PSAO [At1g08380] and PSAK [At1g30380] and PSAF [At1g31330] and PSAH2 [At1g52230] and PSAG [At1g55670] and PSI-P [At2g46820] and (lcl_JABCRI010000008.1_prot_KAF8401698.1_516 or lcl_JABCRI010000020.1_prot_KAF8388019.1_451) and lcl_JABCRI010000020.1_prot_KAF8388574.1_1006 and PSAE-1 [At4g28750] and PSAN [At5g64040]) or (psaB_photosystem_I_P700_chlorophyll_a_apoprotein_A2 and psaA_photosystem_I_P700_chlorophyll_a_apoprotein_A1 and psaI_photosystem_I_subunit_VIII and psaJ_photosystem_I_subunit_IX and psaC_photosystem_I_subunit_VII and PSAO [At1g08380] and PSAK [At1g30380] and PSAF [At1g31330] and PSAG [At1g55670] and PSI-P [At2g46820] and PSAH-1 [At3g16140] and (lcl_JABCRI010000008.1_prot_KAF8401698.1_516 or lcl_JABCRI010000020.1_prot_KAF8388019.1_451) and lcl_JABCRI010000020.1_prot_KAF8388574.1_1006 and PSAE-1 [At4g28750] and PSAN [At5g64040])

3. photosystem I, EC 1.97.1.12
   Oxidized ferredoxin + Photon + Reduced plastocyanin -> Reduced ferredoxin + Oxidized plastocyanin  (chloroplast)
   Genes: (psaB_photosystem_I_P700_chlorophyll_a_apoprotein_A2 and psaA_photosystem_I_P700_chlorophyll_a_apoprotein_A1 and psaI_photosystem_I_subunit_VIII and psaJ_photosystem_I_subunit_IX and psaC_photosystem_I_subunit_VII and PSAD-2 [At1g03130] and PSAO [At1g08380] and PSAK [At1g30380] and PSAF [At1g31330] and PSAH2 [At1g52230] and PSAG [At1g55670] and (lcl_JABCRI010000008.1_prot_KAF8402024.1_842 or lcl_JABCRI010000014.1_prot_KAF8394208.1_498) and PSI-P [At2g46820] and lcl_JABCRI010000020.1_prot_KAF8388574.1_1006 and PSAN [At5g64040]) or (psaB_photosystem_I_P700_chlorophyll_a_apoprotein_A2 and psaA_photosystem_I_P700_chlorophyll_a_apoprotein_A1 and psaI_photosystem_I_subunit_VIII and psaJ_photosystem_I_subunit_IX and psaC_photosystem_I_subunit_VII and PSAD-2 [At1g03130] and PSAO [At1g08380] and PSAK [At1g30380] and PSAF [At1g31330] and PSAG [At1g55670] and (lcl_JABCRI010000008.1_prot_KAF8402024.1_842 or lcl_JABCRI010000014.1_prot_KAF8394208.1_498) and PSI-P [At2g46820] and PSAH-1 [At3g16140] and lcl_JABCRI010000020.1_prot_KAF8388574.1_1006 and PSAN [At5g64040]) or (psaB_photosystem_I_P700_chlorophyll_a_apoprotein_A2 and psaA_photosystem_I_P700_chlorophyll_a_apoprotein_A1 and psaI_photosystem_I_subunit_VIII and psaJ_photosystem_I_subunit_IX and psaC_photosystem_I_subunit_VII and PSAD-2 [At1g03130] and PSAO [At1g08380] and PSAK [At1g30380] and PSAF [At1g31330] and PSAH2 [At1g52230] and PSAG [At1g55670] and PSI-P [At2g46820] and lcl_JABCRI010000020.1_prot_KAF8388574.1_1006 and PSAE-1 [At4g28750] and PSAN [At5g64040]) or (psaB_photosystem_I_P700_chlorophyll_a_apoprotein_A2 and psaA_photosystem_I_P700_chlorophyll_a_apoprotein_A1 and psaI_photosystem_I_subunit_VIII and psaJ_photosystem_I_subunit_IX and psaC_photosystem_I_subunit_VII and PSAO [At1g08380] and PSAK [At1g30380] and PSAF [At1g31330] and PSAH2 [At1g52230] and PSAG [At1g55670] and (lcl_JABCRI010000008.1_prot_KAF8402024.1_842 or lcl_JABCRI010000014.1_prot_KAF8394208.1_498) and PSI-P [At2g46820] and (lcl_JABCRI010000008.1_prot_KAF8401698.1_516 or lcl_JABCRI010000020.1_prot_KAF8388019.1_451) and lcl_JABCRI010000020.1_prot_KAF8388574.1_1006 and PSAN [At5g64040]) or (psaB_photosystem_I_P700_chlorophyll_a_apoprotein_A2 and psaA_photosystem_I_P700_chlorophyll_a_apoprotein_A1 and psaI_photosystem_I_subunit_VIII and psaJ_photosystem_I_subunit_IX and psaC_photosystem_I_subunit_VII and PSAD-2 [At1g03130] and PSAO [At1g08380] and PSAK [At1g30380] and PSAF [At1g31330] and PSAG [At1g55670] and PSI-P [At2g46820] and PSAH-1 [At3g16140] and lcl_JABCRI010000020.1_prot_KAF8388574.1_1006 and PSAE-1 [At4g28750] and PSAN [At5g64040]) or (psaB_photosystem_I_P700_chlorophyll_a_apoprotein_A2 and psaA_photosystem_I_P700_chlorophyll_a_apoprotein_A1 and psaI_photosystem_I_subunit_VIII and psaJ_photosystem_I_subunit_IX and psaC_photosystem_I_subunit_VII and PSAO [At1g08380] and PSAK [At1g30380] and PSAF [At1g31330] and PSAG [At1g55670] and (lcl_JABCRI010000008.1_prot_KAF8402024.1_842 or lcl_JABCRI010000014.1_prot_KAF8394208.1_498) and PSI-P [At2g46820] and PSAH-1 [At3g16140] and (lcl_JABCRI010000008.1_prot_KAF8401698.1_516 or lcl_JABCRI010000020.1_prot_KAF8388019.1_451) and lcl_JABCRI010000020.1_prot_KAF8388574.1_1006 and PSAN [At5g64040]) or (psaB_photosystem_I_P700_chlorophyll_a_apoprotein_A2 and psaA_photosystem_I_P700_chlorophyll_a_apoprotein_A1 and psaI_photosystem_I_subunit_VIII and psaJ_photosystem_I_subunit_IX and psaC_photosystem_I_subunit_VII and PSAO [At1g08380] and PSAK [At1g30380] and PSAF [At1g31330] and PSAH2 [At1g52230] and PSAG [At1g55670] and PSI-P [At2g46820] and (lcl_JABCRI010000008.1_prot_KAF8401698.1_516 or lcl_JABCRI010000020.1_prot_KAF8388019.1_451) and lcl_JABCRI010000020.1_prot_KAF8388574.1_1006 and PSAE-1 [At4g28750] and PSAN [At5g64040]) or (psaB_photosystem_I_P700_chlorophyll_a_apoprotein_A2 and psaA_photosystem_I_P700_chlorophyll_a_apoprotein_A1 and psaI_photosystem_I_subunit_VIII and psaJ_photosystem_I_subunit_IX and psaC_photosystem_I_subunit_VII and PSAO [At1g08380] and PSAK [At1g30380] and PSAF [At1g31330] and PSAG [At1g55670] and PSI-P [At2g46820] and PSAH-1 [At3g16140] and (lcl_JABCRI010000008.1_prot_KAF8401698.1_516 or lcl_JABCRI010000020.1_prot_KAF8388019.1_451) and lcl_JABCRI010000020.1_prot_KAF8388574.1_1006 and PSAE-1 [At4g28750] and PSAN [At5g64040])

4. L-ascorbate:hydrogen-peroxide oxidoreductase, EC 1.11.1.11
   Hydrogen peroxide + Ascorbate -> 2 H2O, water + Dehydroascorbate  (chloroplast)
   Genes: lcl_JABCRI010000006.1_prot_KAF8404074.1_71

5. photosystem II, EC 1.10.3.9
   2 H2O, water [chloroplast] + 4 H+, proton [chloroplast] + 4 Photon [chloroplast] + 2 Plastoquinone-9 [chloroplast] -> O2, oxygen [chloroplast] + 2 Plastoquinol-9 [chloroplast] + 4 H+, proton [thylakoidLumen]
   Genes: (psbA_photosystem_II_protein_D1 and psbK_photosystem_II_protein_K and psbI_photosystem_II_protein_I and psbM_photosystem_II_protein_M and psbD_photosystem_II_protein_D2 and psbC_photosystem_II_44_kDa_protein and (lcl_JABCRI010000006.1_prot_KAF8404532.1_529 or psbZ_photosystem_II_protein_Z) and psbJ_photosystem_II_protein_J and psbL_photosystem_II_protein_L and psbF_photosystem_II_protein_VI and psbE_photosystem_II_protein_V and (lcl_JABCRI010000010.1_prot_KAF8398787.1_156 or psbB_photosystem_II_47_kDa_protein) and psbT_photosystem_II_protein_T and psbN_photosystem_II_protein_N and (lcl_JABCRI010000017.1_prot_KAF8391526.1_719 or psbH_photosystem_II_protein_H) and PSBP-1 [At1g06680] and lcl_JABCRI010000006.1_prot_KAF8404088.1_85 and PSBY [At1g67740] and PSBR [At1g79040] and PSBX [At2g06520] and PSBW [At2g30570] and PSBTN [At3g21055] and PSBO2 [At3g50820] and PSBQ-2 [At4g05180]) or (psbA_photosystem_II_protein_D1 and psbK_photosystem_II_protein_K and psbI_photosystem_II_protein_I and psbM_photosystem_II_protein_M and psbD_photosystem_II_protein_D2 and psbC_photosystem_II_44_kDa_protein and (lcl_JABCRI010000006.1_prot_KAF8404532.1_529 or psbZ_photosystem_II_protein_Z) and psbJ_photosystem_II_protein_J and psbL_photosystem_II_protein_L and psbF_photosystem_II_protein_VI and psbE_photosystem_II_protein_V and (lcl_JABCRI010000010.1_prot_KAF8398787.1_156 or psbB_photosystem_II_47_kDa_protein) and psbT_photosystem_II_protein_T and psbN_photosystem_II_protein_N and (lcl_JABCRI010000017.1_prot_KAF8391526.1_719 or psbH_photosystem_II_protein_H) and PSBP-1 [At1g06680] and lcl_JABCRI010000006.1_prot_KAF8404088.1_85 and PSBY [At1g67740] and PSBR [At1g79040] and PSBX [At2g06520] and PSBW [At2g30570] and PSBTN [At3g21055] and PSBO2 [At3g50820] and PSBQA [At4g21280]) or (psbA_photosystem_II_protein_D1 and psbK_photosystem_II_protein_K and psbI_photosystem_II_protein_I and psbM_photosystem_II_protein_M and psbD_photosystem_II_protein_D2 and psbC_photosystem_II_44_kDa_protein and (lcl_JABCRI010000006.1_prot_KAF8404532.1_529 or psbZ_photosystem_II_protein_Z) and psbJ_photosystem_II_protein_J and psbL_photosystem_II_protein_L and psbF_photosystem_II_protein_VI and psbE_photosystem_II_protein_V and (lcl_JABCRI010000010.1_prot_KAF8398787.1_156 or psbB_photosystem_II_47_kDa_protein) and psbT_photosystem_II_protein_T and psbN_photosystem_II_protein_N and (lcl_JABCRI010000017.1_prot_KAF8391526.1_719 or psbH_photosystem_II_protein_H) and PSBP-1 [At1g06680] and lcl_JABCRI010000006.1_prot_KAF8404088.1_85 and PSBY [At1g67740] and PSBR [At1g79040] and PSBX [At2g06520] and PSBW [At2g30570] and PSBTN [At3g21055] and PSBQ-2 [At4g05180] and PSBO1 [At5g66570]) or (psbA_photosystem_II_protein_D1 and psbK_photosystem_II_protein_K and psbI_photosystem_II_protein_I and psbM_photosystem_II_protein_M and psbD_photosystem_II_protein_D2 and psbC_photosystem_II_44_kDa_protein and (lcl_JABCRI010000006.1_prot_KAF8404532.1_529 or psbZ_photosystem_II_protein_Z) and psbJ_photosystem_II_protein_J and psbL_photosystem_II_protein_L and psbF_photosystem_II_protein_VI and psbE_photosystem_II_protein_V and (lcl_JABCRI010000010.1_prot_KAF8398787.1_156 or psbB_photosystem_II_47_kDa_protein) and psbT_photosystem_II_protein_T and psbN_photosystem_II_protein_N and (lcl_JABCRI010000017.1_prot_KAF8391526.1_719 or psbH_photosystem_II_protein_H) and PSBP-1 [At1g06680] and lcl_JABCRI010000006.1_prot_KAF8404088.1_85 and PSBY [At1g67740] and PSBR [At1g79040] and PSBX [At2g06520] and PSBW [At2g30570] and PSBTN [At3g21055] and PSBQA [At4g21280] and PSBO1 [At5g66570])

6. rxn02280, EC 1.11.1.11
   2 Monodehydroascorbate <-> Ascorbate + Dehydroascorbate  (chloroplast)
   Genes: lcl_JABCRI010000006.1_prot_KAF8404074.1_71

7. L-ascorbate peroxidase, EC 1.11.1.11
   Hydrogen peroxide + 2 Ascorbate -> 2 H2O, water + 2 Monodehydroascorbate  (chloroplast)
   Genes: lcl_JABCRI010000006.1_prot_KAF8404074.1_71

Subsystem: Water-water cycle